One subsystem of 1973156.3 (emmamglass/bacterialvaginosis_interactions), a genome-scale metabolic model of Gardnerella sp. KA00735: 3 reactions and 3 genes.
The model file names no subsystems; reactions are grouped by the subsystem or pathway that their identifiers have in BiGG, VMH, KEGG or MetaCyc, so a group may be only a fragment of its pathway.
The model names genes by KEGG entries, such as gva:HMPREF0424_0114. These are probably homologs, not this organism's own genes.

- Glycerone-phosphate + Glyceraldehyde3-phosphate <=> D-fructose-1,6-bisphosphate in the cytosol. Fructose-Bisphosphate Aldolase, Putative (EC 4.1.2.13), encoded by gva:HMPREF0424_0114.
- CO2 + 3 H+ + Reducedferredoxin <=> CO + H2O + Oxidizedferredoxin in the cytosol. carbon-monoxide,water:ferredoxin oxidoreductase (EC 1.2.7.4), encoded by cthm:CFE_0172.
- H4MPT + L-Serine <=> 5,10-Methylenetetrahydromethanopterin + H2O + Glycine in the cytosol. 5,10-methylenetetrahydromethanopterin:glycine hydroxymethyltransferase (EC 2.1.2.-, 2.1.2.1), encoded by emt:CPZ25_004365.

Genes: gva:HMPREF0424_0114, cthm:CFE_0172, emt:CPZ25_004365

Subsystem: Methane metabolism